Fatty acid activation in an organism or community that the file does not name
Subsystem of SRR9220123.asm1 (Gibbons-Lab/2021_microbiome_course_data), a genome-scale metabolic model of an organism or community that the file does not name. It holds 7 reactions and 7 genes.
The model file names no subsystems; reactions are grouped by the subsystem or pathway that their identifiers have in BiGG, VMH, KEGG or MetaCyc, so a group may be only a fragment of its pathway.

1. Fatty acid  CoA ligase  hexadecanoate (FACOAL160), EC 6.2.1.3
   ATP + CoA + Hexadecanoate (n-C16:0) → AMP + Palmitoyl-CoA (n-C16:0CoA) + Diphosphate  (cytosol)
   Genes: k141_138_39 or k141_157_161 or k141_182_96 or k141_195_20 or k141_64_25 or k141_76_17
   Rhea 30751, 30752; KEGG R01280; MetaNetX MNXR99153

2. Fatty acid  CoA ligase  hexadecenoate (FACOAL161)
   ATP + CoA + Hexadecenoate (n-C16:1) → AMP + Hexadecenoyl-CoA (n-C16:1CoA) + Diphosphate  (cytosol)
   Genes: k141_157_161 or k141_182_96 or k141_195_20 or k141_64_25 or k141_76_17
   MetaNetX MNXR99156

3. Fatty acid  CoA ligase  octadecanoate (FACOAL180), EC 6.2.1.3
   ATP + CoA + Octadecanoate (n-C18:0) → AMP + Diphosphate + Stearoyl-CoA (n-C18:0CoA)  (cytosol)
   Genes: k141_157_161 or k141_195_20 or k141_64_25 or k141_76_17
   Rhea 33615, 33616; MetaNetX MNXR99164

4. Fatty acid  CoA ligase  octadecenoate (FACOAL181)
   ATP + CoA + Octadecenoate (n-C18:1) → AMP + Octadecenoyl-CoA (n-C18:1CoA) + Diphosphate  (cytosol)
   Genes: k141_138_39 or k141_157_161 or k141_182_96 or k141_195_20 or k141_59_45 or k141_64_25 or k141_76_17
   MetaNetX MNXR99168

5. Fatty-acid--CoA ligase (FACOAL1812)
   ATP + CoA + Vaccenic acid → AMP + Diphosphate + Vaccenyl coenzyme A  (cytosol)
   Genes: k141_157_161
   MetaNetX MNXR99170

6. Linoleic acid:CoA ligase (AMP-forming) (FACOAL1821), EC 6.2.1.3
   ATP + CoA + Linoleic acid (all cis C18:2) n-6 → AMP + Linoleic coenzyme A + Diphosphate  (cytosol)
   Genes: k141_157_161 or k141_195_20 or k141_64_25 or k141_76_17
   Rhea 33651, 33652; MetaNetX MNXR99175

7. Fatty-acid--CoA ligase (octanoate) (FACOAL80), EC 6.2.1.3
   ATP + CoA + Octanoate (n-C8:0) → AMP + Octanoyl-CoA (n-C8:0CoA) + Diphosphate  (cytosol)
   Genes: k141_138_39 or k141_157_161 or k141_195_20 or k141_64_25 or k141_76_17
   Rhea 33631, 33632; MetaNetX MNXR99205